Pyrimidine synthesis in Escherichia coli EC1850
Subsystem of AGORA2 Escherichia coli EC1850, a genome-scale metabolic model of Escherichia coli EC1850, version 2.01. It holds 23 reactions and 22 genes.

reaction | equation | compartment | EC | gene rule | PMID
CBPS: Carbamoyl-Phosphate Synthase (Glutamine-Hydrolysing) | 2 ATP + L-glutamine + H2O + Bicarbonate → 2 ADP + Carbamoyl phosphate + L-glutamate + 2 H+ + phosphate | cytosol | 6.3.5.5 | 1005545.3.174_4.peg or 1005545.3.175_1.peg | -
ASPCT: aspartate carbamoyltransferase | L-aspartate + Carbamoyl phosphate → N-Carbamoyl-L-aspartate + H+ + phosphate | cytosol | 2.1.3.2 | 1005545.3.5318_5.peg | -
DHORTS: Dihydroorotase | (S)-dihydroorotate + H2O ⇌ N-Carbamoyl-L-aspartate + H+ | cytosol | 3.5.2.3 | 1005545.3.1531_6.peg | -
CTPS2: CTP Synthase (Glutamine) | ATP + L-glutamine + H2O + UTP → ADP + CTP + L-glutamate + 2 H+ + phosphate | cytosol | 6.3.4.2 | 1005545.3.3697_19.peg | -
DHORD2: dihydoorotic acid dehydrogenase (quinone8) | (S)-dihydroorotate + Ubiquinone-8 → Orotate + Ubiquinol-8 | cytosol | 1.3.5.2 | 1005545.3.1209_12.peg | -
OROTPT: Orotidine-5-phosphate pyrophosphate phosphoribosyltransferase | Orotate + 5-Phospho-alpha-D-ribose 1-diphosphate → Orotidine 5-phosphate + Diphosphate | cytosol | 2.4.2.10 | 1005545.3.4629_13.peg | -
OMPDC: Orotidine-5-Phosphate Decarboxylase | H+ + Orotidine 5-phosphate → CO2 + UMP | cytosol | 4.1.1.23 | 1005545.3.1897_14.peg | -
DHORD5: dihydroorotic acid (menaquinone-8) | (S)-dihydroorotate + Menaquinone 8 → Menaquinol 8 + Orotate | cytosol | 1.3.5.2 | 1005545.3.1209_12.peg | -
URIK1: Uridine Kinase (ATP:Uridine) | ATP + Uridine → ADP + H+ + UMP | cytosol | 2.7.1.213, 2.7.1.48 | BB97_RS11980 or WP_001295424.1 or (BB97_RS07820 or WP_000808390.1) | -
URIK10: cytidine kinase (dCTP:Cytidine) | Cytidine + dCTP → CMP + dCDP + H+ | cytosol | 2.7.1.48 | BB97_RS11980 or (BB97_RS07820 or WP_000808390.1) | -
URIK11: cytidine kinase (dUTP:Cytidine) | Cytidine + dUTP → CMP + dUDP + H+ | cytosol | 2.7.1.48 | BB97_RS11980 or (BB97_RS07820 or WP_000808390.1) | -
URIK12: cytidine kinase (dATP:Cytidine) | Cytidine + dATP → CMP + dADP + H+ | cytosol | 2.7.1.48 | BB97_RS11980 or (BB97_RS07820 or WP_000808390.1) | -
URIK13: cytidine kinase (dGTP:Cytidine) | Cytidine + dGTP → CMP + dGDP + H+ | cytosol | 2.7.1.48 | BB97_RS11980 or (WP_000808390.1 or BB97_RS07820) | -
URIK14: cytidine kinase (dTTP:Cytidine) | Cytidine + dTTP → CMP + dTDP + H+ | cytosol | 2.7.1.48 | BB97_RS11980 or (BB97_RS07820 or WP_000808390.1) | -
URIK2: uridine kinase (GTP:Uridine) | GTP + Uridine → GDP + H+ + UMP | cytosol | 2.7.1.48 | BB97_RS11980 or WP_001295424.1 or (WP_000808390.1 or BB97_RS07820) | -
URIK3: uridine kinase (ITP:Uridine) | ITP(3-) + Uridine → H+ + IDP(3-) + UMP | cytosol | 2.7.1.48 | BB97_RS11980 or WP_001295424.1 or (WP_000808390.1 or BB97_RS07820) | -
URIK4: uridine kinase (UTP:Uridine) | Uridine + UTP → H+ + UDP + UMP | cytosol | 2.7.1.48 | BB97_RS11980 or (WP_000808390.1 or BB97_RS07820) | -
URIK5: uridine kinase (dCTP:Uridine) | dCTP + Uridine → dCDP + H+ + UMP | cytosol | 2.7.1.48 | BB97_RS11980 or (BB97_RS07820 or WP_000808390.1) | -
URIK6: uridine kinase (dUTP:Uridine) | dUTP + Uridine → dUDP + H+ + UMP | cytosol | 2.7.1.48 | BB97_RS11980 or (WP_000808390.1 or BB97_RS07820) | -
URIK7: uridine kinase (dATP:Uridine) | dATP + Uridine → dADP + H+ + UMP | cytosol | 2.7.1.48 | BB97_RS11980 or (BB97_RS07820 or WP_000808390.1) | -
URIK8: uridine kinase (dGTP:Uridine) | dGTP + Uridine → dGDP + H+ + UMP | cytosol | 2.7.1.48 | BB97_RS11980 or (BB97_RS07820 or WP_000808390.1) | -
URIK9: uridine kinase (dTTP:Uridine) | dTTP + Uridine → dTDP + H+ + UMP | cytosol | 2.7.1.48 | BB97_RS11980 or (BB97_RS07820 or WP_000808390.1) | -
YUMPS: yUMP synthetase | alpha-D-Ribose 5-phosphate + uracil ⇌ H2O + Pseudouridine 5-phosphate | cytosol | 4.2.1.70 | (BB97_RS10370 and BB97_RS05970) or (BB97_RS11005 and (BB97_RS18155 or WP_000846342.1) and BB97_RS24445 and (BB97_RS08755 or WP_000079092.1) and BB97_RS17520 and BB97_RS16425) | -